Synthesis and degradation of ketone bodies in an organism or community that the file does not name
Subsystem of S3_minglc_871_04-11-2021 (andreas-wagner-uzh/community-assembly-2022), a genome-scale metabolic model of an organism or community that the file does not name. It holds 3 reactions.
The model file names no subsystems; reactions are grouped by the subsystem or pathway that their identifiers have in BiGG, VMH, KEGG or MetaCyc, so a group may be only a fragment of its pathway.

reaction | equation | compartment | EC | gene rule | PMID
(S)-3-Hydroxy-3-methylglutaryl-CoA acetoacetate-lyase | HMG-CoA → Acetyl-CoA + acac | cytosol | - | - | -
Acetoacetate carboxy-lyase | acac → CO2 + Acetone | cytosol | - | - | -
Succinyl-CoA:3-oxo-acid CoA-transferase | Succinyl-CoA + acac ⇌ Succinate + aacoa | cytosol | - | - | -